One subsystem of 333849.47 (emmamglass/PATHGENN), a genome-scale metabolic model of Enterococcus faecium DO: 8 reactions and 12 genes.
The model file names no subsystems; reactions are grouped by the subsystem or pathway that their identifiers have in BiGG, VMH, KEGG or MetaCyc, so a group may be only a fragment of its pathway.
The model names genes by KEGG entries, such as mzi:HWN40_00620. These are probably homologs, not this organism's own genes.

reaction | equation | compartment | EC | gene rule | PMID
D-Arabino-Hex-3-Ulose-6-Phosphate Isomerase | D-arabino-6-Phospho-hex-3-ulose <-> D-fructose-6-phosphate | cytosol | 5.3.1.27 | mzi:HWN40_00620 | -
Phosphofructokinase | ATP + D-fructose-6-phosphate <-> D-fructose-1,6-bisphosphate + ADP + H+ | cytosol | 2.7.1.11 | efc:EFAU004_01292 | -
Fructose-Bisphosphate Aldolase, Putative | Glycerone-phosphate + Glyceraldehyde3-phosphate <-> D-fructose-1,6-bisphosphate | cytosol | 4.1.2.13 | efc:EFAU004_00701 or efc:EFAU004_00695 or efc:EFAU004_00358 or efu:HMPREF0351_10721 | -
Fructose-1,6-Bisphosphatase, Putative / D-Fructose-1,6-Bisphosphate 1-Phosphohydrolase, Putative / Fbpase, Putative | H2O + D-fructose-1,6-bisphosphate <-> Phosphate + D-fructose-6-phosphate | cytosol | 3.1.3.11 | efc:EFAU004_02103 | -
RXN-2962 | S-(Hydroxymethyl)glutathione + NAD <-> NADH + H+ + S-Formylglutathione | cytosol | 1.-.-.-, 1.1.1.284 | efc:EFAU004_00331 | -
S-FORMYLGLUTATHIONE-HYDROLASE-RXN | S-Formylglutathione + H2O <-> GSH + Formate + H+ | cytosol | 3.1.2.12 | pgi:PG_0425 | -
5,10-methylenetetrahydromethanopterin:glycine hydroxymethyltransferase | H4MPT + L-Serine <-> 5,10-Methylenetetrahydromethanopterin + H2O + Glycine | cytosol | 2.1.2.-, 2.1.2.1 | efc:EFAU004_02299 or aji:C0Z10_10315 | -
(2S)-Lactyl-2-Diphospho-5'-Guanosine:7,8-Didemethyl-8-Hydroxy-5-Deazariboflavin Lactylphosphotransferase | 7,8-didemethyl-8-hydroxy-5-deazariboflavin + lactyl-(2)-diphospho-(5')-guanosine -> 10-[(2S,3S,4R)-5-{[(1S)-1-carboxylatoethyl phosphonato]oxy}-2,3,4-trihydroxypentyl]-8-hydroxy- 2,4-dioxo-2H,3H,4H,10H-pyrimido[4,5-b]quinolin-3-ide + H+ + GMP | cytosol | 2.7.8.28 | msi:Msm_0974 | -

Genes: pgi:PG_0425, mzi:HWN40_00620, efc:EFAU004_01292, efc:EFAU004_00331, efc:EFAU004_00701, efc:EFAU004_00695, efc:EFAU004_00358, efu:HMPREF0351_10721, efc:EFAU004_02299, aji:C0Z10_10315, efc:EFAU004_02103, msi:Msm_0974

Subsystem: Methane metabolism